One subsystem of Path2Models BMID000000141316, a genome-scale metabolic model of Vibrio vulnificus (strain YJ016): 8 reactions and 14 genes.
The model assigns no subsystems; reactions are grouped by the KEGG pathway of their KEGG reaction, so a group may be only a fragment of its pathway. Arrows are two-way because the pipeline did not curate directions.

- (6R)-5,10-methylenetetrahydrofolate + H2O + glycine ⇌ L-serine + (6S)-5,6,7,8-tetrahydrofolate in the intracellular. 5,10-Methylenetetrahydrofolate:glycine hydroxymethyltransferase (EC 2.1.2.1), encoded by VV0898 or VVA0693 or VVA0696 or MetaCyc_GJ9W_3917_MONOMER or MetaCyc_GJ9W_3955_MONOMER or MetaCyc_GJ9W_4089_MONOMER or MetaCyc_GJ9W_927_MONOMER.
- H2O + linamarin ⇌ beta-D-glucose + 2-hydroxy-2-methylpropanenitrile in the intracellular. RXN-5341.c (EC 3.2.1.21), encoded by VVA0128 or VVA0145.
- beta-D-glucose + (2R)-2-hydroxy-2-methylbutanenitrile ⇌ lotaustralin + H2O in the intracellular. RXN-9674.c (EC 3.2.1.21), encoded by VVA0128 or VVA0145.
- H2O + dhurrin ⇌ beta-D-glucose + (S)-4-hydroxymandelonitrile in the intracellular. RXN-9588.c (EC 3.2.1.-, 3.2.1.21), encoded by VVA0128 or VVA0145.
- H2O + (R)-amygdalin ⇌ (R)-prunasin + D-glucopyranose in the intracellular. amygdalin beta-glucosidase (EC 3.2.1.117, 3.2.1.21), encoded by VVA0128 or VVA0145.
- H2O + (R)-prunasin ⇌ mandelonitrile + D-glucopyranose in the intracellular. (R)-Prunasin beta-D-glucohydrolase (EC 3.2.1.118, 3.2.1.21), encoded by VVA0128 or VVA0145.
- NH4(+) + L-aspartate(1-) ⇌ L-asparagine zwitterion + H2O in the intracellular. L-Asparagine amidohydrolase (EC 3.5.1.1, 3.5.1.38, 3.5.5.4), encoded by VV1151 or VV1007 or MetaCyc_GJ9W_3138_MONOMER or MetaCyc_GJ9W_1200_MONOMER.
- H(+) + diphosphate(3-) + AMP + L-asparagine zwitterion ⇌ NH4(+) + ATP + L-aspartate(1-) in the intracellular. L-aspartate:ammonia ligase (AMP-forming) (EC 6.3.1.1, 6.3.5.4), encoded by VV1007 or VV1151 or MetaCyc_GJ9W_1053_MONOMER.

Subsystem: Cyanoamino acid metabolism